# Benzoate degradation - Bacillus sp. ABP14
KEGG pathway baap00362
Organism: Bacillus sp. ABP14 (Prokaryotes > Bacteria > Bacilli > Bacillus)
Derived from the reference map by orthology, which does not show that the pathway is active here.
Only part of this genome's gene assignments is listed here.
Class: Metabolism > Xenobiotics biodegradation and metabolism

[Reactions]
  Catechol => 2-Hydroxymuconate semialdehyde. Catechol + Oxygen <=> 2-Hydroxymuconate semialdehyde (R00816, EC 1.13.11.2). Catalysed by catechol 2,3-dioxygenase: BGI23_21050.
  Crotonoyl-CoA => (S)-3-Hydroxybutanoyl-CoA. (S)-3-Hydroxybutanoyl-CoA <=> Crotonoyl-CoA + H2O (R03026, EC 4.2.1.17). Catalysed by enoyl-CoA hydratase: BGI23_21845.
  Acetoacetyl-CoA => Acetyl-CoA. 2 Acetyl-CoA <=> CoA + Acetoacetyl-CoA (R00238, EC 2.3.1.9). Catalysed by acetyl-CoA C-acetyltransferase: BGI23_19320.
  3-Sulfocatechol => 2-Hydroxymuconate. 3-Sulfocatechol + Oxygen + H2O <=> 2-Hydroxymuconate + Sulfite (R07795, EC 1.13.11.2). Catalysed by catechol 2,3-dioxygenase: BGI23_21050.
